Methionine and cysteine metabolism in Escherichia coli MA6
Subsystem of AGORA2 Escherichia coli MA6, a genome-scale metabolic model of Escherichia coli MA6, version 2.01. It holds 30 reactions and 43 genes.

- L-homoserine + Succinyl-CoA → Coenzyme A + O-Succinyl-L-homoserine in the cytosol. homoserine O-succinyltransferase (EC 2.3.1.46), encoded by 1005557.3.5255.peg. MetaNetX MNXR3051.
- L-cysteine + O-Succinyl-L-homoserine ⇌ L-cystathionine + proton + Succinate in the cytosol. O-succinylhomoserine lyase reversible (EC 4.2.99.9), encoded by BE28_RS01210 or WP_001301705.1. MetaNetX MNXR15065.
- L-cystathionine + Water → L-homocysteine + Ammonium + Pyruvate in the cytosol. cystathionine b-lyase (EC 4.4.1.8), encoded by 1005557.3.4157_18.peg. MetaNetX MNXR93712.
- S-Adenosyl-L-homocysteine + Water ⇌ Adenosine + L-homocysteine in the cytosol. Adenosylhomocysteinase (EC 3.3.1.1), encoded by WP_000891621.1. MetaNetX MNXR578.
- L-homocysteine + L-serine → L-cystathionine + Water in the cytosol. Cystathionine Beta-Synthase (EC 4.2.1.22), encoded by 1005557.3.3509_5.peg or 1005557.3.3515_7.peg. Rhea 10115; KEGG R01290; MetaNetX MNXR97019.
- 5-Methyltetrahydrofolate + L-homocysteine → proton + L-methionine + 5,6,7,8-Tetrahydrofolate in the cytosol. Methionine Synthase (EC 2.1.1.13), encoded by 1005557.3.5261.peg. Rhea 11175; KEGG R00946; MetaNetX MNXR101481.
- ATP + Water + L-methionine → S-Adenosyl-L-methionine + hydrogenphosphate + Diphosphate in the cytosol. Methionine Adenosyltransferase (EC 2.5.1.6), encoded by BE28_RS06270 or BE28_RS32915. Rhea 21083; KEGG R00177; MetaNetX MNXR101407.
- 5 Methyltetrahydropteroyltri L glutamate + S-Adenosyl-L-homocysteine + proton ⇌ S-Adenosyl-L-methionine + Tetrahydropteroyltri L glutamate in the cytosol. Methyltransferase (EC 2.1.1.-), encoded by WP_000153906.1 or BE28_RS01760. MetaNetX MNXR29256.
- S-Adenosyl-L-methionine + (S)-Coclaurine ⇌ S-Adenosyl-L-homocysteine + proton + (S)-N-Methylcoclaurine in the cytosol. S-adenosyl-L-methionine:(S)-coclaurine-N-methyltransferase, encoded by BE28_RS14125 or WP_001286573.1.
- S-Adenosyl-L-homocysteine + Water ⇌ Adenine + S-Ribosyl-L-homocysteine in the cytosol. S-adenosylhomocysteine nucleosidase reversible (EC 3.2.2.9), encoded by BE28_RS22820 and BE28_RS22820. MetaNetX MNXR579.
- S-Ribosyl-L-homocysteine → 4,5-dihydroxy-2,3-pentanedione + L-homocysteine in the cytosol. S-ribosylhomocysteine cleavage enzyme (EC 4.4.1.21), encoded by BE28_RS07660 or WP_001130215.1. MetaNetX MNXR4623.
- 5 Methyltetrahydropteroyltri L glutamate + L-homocysteine → L-methionine + Tetrahydropteroyltri L glutamate in the cytosol. 5 methyltetrahydropteroyltriglutamate homocysteine S methyltransferase (EC 2.1.1.14), encoded by 1005557.3.5064_18.peg. MetaNetX MNXR7613.
- Water + L-methionine → 2-Oxobutanoate + Methanethiol + Ammonium in the cytosol. methionine g lyase (EC 4.4.1.11), encoded by BE28_RS11670. MetaNetX MNXR83302.
- Water + O-Succinyl-L-homoserine ⇌ 2-Oxobutanoate + proton + Ammonium + Succinate in the cytosol. O-succinylhomoserine lyase (elimination), reversible (EC 4.2.99.9), encoded by WP_001301705.1 or BE28_RS01210. MetaNetX MNXR84197.
- L-methionine ⇌ 2-Aminobut-2-enoate + Methanethiol in the cytosol. L-methionine methanethiol-lyase, encoded by BE28_RS11670.
- L-Methionine Sulfoxide + Reduced thioredoxin ⇌ Water + L-methionine + Oxidized thioredoxin in the cytosol. L-methionine-S-oxide reductase, reversible (EC 1.8.4.13, 1.8.4.14), encoded by BE28_RS24405. MetaNetX MNXR83306.
- O-Acetyl-L-serine + Reduced thioredoxin + thiosulfate(2-) ⇌ Acetate + L-cysteine + proton + Sulfite + Oxidized thioredoxin in the cytosol. cysteine synthase (Thiosulfate) (EC 2.5.1.47), encoded by BE28_RS08840. MetaNetX MNXR82091.
- L-cysteine + Water → Hydrogen sulfide + Ammonium + Pyruvate in the cytosol. Cysteine Desulfhydrase (EC 4.4.1.1), encoded by WP_001302355.1 or BE28_RS05950. MetaNetX MNXR82085.
- O-Acetyl-L-serine + Hydrogen sulfide → Acetate + L-cysteine + proton in the cytosol. cysteine synthase (EC 2.5.1.47), encoded by 1005557.3.3509_5.peg or 1005557.3.3515_7.peg. MetaNetX MNXR30965.
- 2-Oxoglutarate + L-cysteine ⇌ L-glutamate + 3-mercaptopyruvate in the cytosol. Cysteine Transaminase (EC 2.6.1.1, 2.6.1.3), encoded by WP_000612040.1. KEGG R00896; MetaNetX MNXR96990.
- 2-keto-4-methylthiobutyrate + L-glutamate → 2-Oxoglutarate + L-methionine in the cytosol. 2-keto-4-methylthiobutyrate transamination (EC 2.6.1.5, 2.6.1.57), encoded by BE28_RS20390. KEGG R07396; MetaNetX MNXR95923.
- 3-mercaptopyruvate + Sulfite → Pyruvate + thiosulfate(2-) in the cytosol. 3-Mercaptopyruvate:Cyanide Sulfurtransferase (EC 2.8.1.2), encoded by BE28_RS19310 or WP_000951221.1. Rhea 21743; KEGG R03105.
- 3-Sulfolactate ⇌ proton + Pyruvate + Sulfite in the cytosol. 3-sulfolactate bisulfite-lyase, encoded by BE28_RS13250 or WP_001237796.1.
- 3-Mercaptolactate + Nicotinamide adenine dinucleotide ⇌ proton + 3-mercaptopyruvate + Nicotinamide adenine dinucleotide - reduced in the cytosol. 3-Mercaptolactate:NAD+ Oxidoreductase (EC 1.1.1.27), encoded by BE28_RS03030. MetaNetX MNXR69411.
- hydrogen cyanide + 3-mercaptopyruvate → proton + Pyruvate + thiocyanate in the cytosol. 3-Mercaptopyruvate Sulfurtransferase (EC 2.8.1.2), encoded by WP_000951221.1 or BE28_RS19310. KEGG R03106; MetaNetX MNXR101422.
- O-Acetyl-L-homoserine + L-cysteine → Acetate + L-cystathionine + proton in the cytosol. O-Acetyl-L-homoserine succinate-lyase (adding cysteine) (EC 2.5.1.48), encoded by 1005557.3.5189.peg. MetaNetX MNXR79604.
- 3 S-Adenosyl-L-methionine ⇌ 3 5-Methylthioadenosine + 4 proton + Nicotianamine in the cytosol. S-adenosyl-L-methionine:S-adenosyl-L-methionine 3-amino-3-carboxypropyltransferase, encoded by BE28_RS08840.
- Phosphoadenosine phosphosulfate + Reduced thioredoxin → 2 proton + adenosine 3,5-bismonophosphate(4-) + Sulfite + Oxidized thioredoxin in the cytosol. RE3009C, encoded by (unknown gene and BE28_RS07305) or (WP_000213028.1 or WP_000534648.1 or WP_000526515.1). MetaNetX MNXR83571.
- Acetyl-CoA + L-serine → O-Acetyl-L-serine + Coenzyme A in the cytosol. Serine acetyltransferase (EC 2.3.1.30), encoded by 1005557.3.2879_1.peg or 1005557.3.4796_1.peg or 1005557.3.817_4.peg. MetaNetX MNXR4808.
- L-serine → Ammonium + Pyruvate in the cytosol. L-Serine Ammonia-Lyase Ec:4.3.1.17, encoded by (WP_000624305.1 or WP_000622103.1) or ((BE28_RS12435 or BE28_RS05445 or BE28_RS07115) and (BE28_RS07115 or BE28_RS05445 or BE28_RS12435)). MetaNetX MNXR84190.